A KEGG organism pathway
Organism: Saccharolobus islandicus Y.G.57.14 (Prokaryotes > Archaea > Thermoproteota > Saccharolobus)
Genes are placed on KEGG's reference pathway by orthology. The organism may not use every step.

[Reaction sequence 1]
1. D-Glucose 1-phosphate => dTDP-glucose. dTTP + D-Glucose 1-phosphate <=> Diphosphate + dTDP-glucose (R02328, EC 2.7.7.24). Catalysed by glucose-1-phosphate thymidylyltransferase: YG5714_1840, YG5714_0665, YG5714_0572; UDP-N-acetylglucosamine diphosphorylase / glucose-1-phosphate thymidylyltransferase / UDP-N-acetylgalactosamine diphosphorylase / glucosamine-1-phosphate N-acetyltransferase / galactosamine-1-phosphate N-acetyltransferase: YG5714_1392.
2. dTDP-glucose => dTDP-4-oxo-6-deoxy-D-glucose. dTDP-glucose <=> dTDP-4-oxo-6-deoxy-D-glucose + H2O (R06513, EC 4.2.1.46). Catalysed by dTDP-glucose 4,6-dehydratase: YG5714_0664, YG5714_0571.
3. dTDP-4-oxo-6-deoxy-D-glucose <=> dTDP-4-dehydro-beta-L-rhamnose (R06514, EC 5.1.3.13). Catalysed by dTDP-4-dehydrorhamnose 3,5-epimerase: YG5714_0667, YG5714_0586.
4. dTDP-4-dehydro-beta-L-rhamnose => dTDP-L-rhamnose. dTDP-L-rhamnose + NADP+ <=> dTDP-4-dehydro-beta-L-rhamnose + NADPH + H+ (R02777, EC 1.1.1.133). Catalysed by dTDP-4-dehydrorhamnose reductase: YG5714_0666, YG5714_2957, YG5714_0573.

[Further reactions]
* D-Glucose 1-phosphate <=> D-Glucose 6-phosphate (R08639, EC 5.4.2.2). Catalysed by phosphomannomutase / phosphoglucomutase: YG5714_2049.
* D-Glucose 6-phosphate <=> 1D-myo-Inositol 3-phosphate (R07324, EC 5.5.1.4). Catalysed by myo-inositol-1-phosphate synthase: YG5714_1328, YG5714_1887.
* 1D-myo-Inositol 3-phosphate => myo-Inositol. 1D-myo-Inositol 3-phosphate + H2O <=> myo-Inositol + Orthophosphate (R01187, EC 3.1.3.25). Catalysed by myo-inositol-1(or 4)-monophosphatase: YG5714_0214.

[Compounds on the reference map, across all species]
D-Glucose; D-Glucose 6-phosphate; D-Glucose 1-phosphate; myo-Inositol; Streptomycin; dTDP-4-dehydro-beta-L-rhamnose; 2,4,6/3,5-Pentahydroxycyclohexanone; dTDP-glucose; Streptidine 6-phosphate; Streptomycin 6-phosphate; 1-Amino-1-deoxy-scyllo-inositol; Dihydrostreptomycin 6-phosphate; 1-Amino-1-deoxy-scyllo-inositol 4-phosphate; 1-Guanidino-1-deoxy-scyllo-inositol 4-phosphate; 1D-1-Guanidino-3-amino-1,3-dideoxy-scyllo-inositol; dTDP-L-rhamnose; dTDP-L-dihydrostreptose; 1D-myo-Inositol 3-phosphate; 1-Guanidino-1-deoxy-scyllo-inositol; 1D-1-Guanidino-1-deoxy-3-dehydro-scyllo-inositol; O-(1->4)-alpha-L-Dihydrostreptosyl-streptidine 6-phosphate; NDP-N-methyl-L-glucosamine; N1-Amidinostreptamine 6-phosphate; dTDP-4-oxo-6-deoxy-D-glucose

This pathway is Streptomycin biosynthesis - Saccharolobus islandicus Y.G.57.14.
KEGG pathway siy00521
Class: Metabolism > Biosynthesis of other secondary metabolites

Streptomycin is an aminocyclitol-aminoglycoside antibiotic produced by Streptomyces griseus. Streptomycin consists of aminocyclitol (streptidine), 6-deoxyhexose (streptose), and N-methyl-L-glucosamine moieties, which are formed by independent biosynthetic pathways. All of the moieties are derived from D-glucose. The streptidine moiety is synthesized via myo-inositol, which is then oxidized at C-1 and transaminated to give scyllo-inosamine. After phosphorylation, the compound is transamidinated by arginine. The same procedure is repeated at the C-3 position. The streptose moiety is made from D-glucose via a dTDP-glucose pathway. The exact biosynthetic route for the N-methyl-L-glucosamine moiety is unknown, though the biosynthetic gene cluster have been proposed.

[Modules complete in this genome]
* dTDP-L-Rha biosynthesis, Glc-1P => dTDP-L-Rha (M00793)

[Related pathways]
* Polyketide sugar unit biosynthesis
